A KEGG organism pathway
Organism: Staphylococcus aureus subsp. aureus JH1 (MRSA/VSSA) (Prokaryotes > Bacteria > Bacilli > Staphylococcus)
Derived from the reference map by orthology, which does not show that the pathway is active here.

[Genes]
- SaurJH1_0404: Sec-independent periplasmic protein translocase [K03118]
- SaurJH1_0405: twin-arginine translocation protein, TatA/E family subunit [K03116]
- SaurJH1_0572: preprotein translocase, SecE subunit [K03073]
- SaurJH1_0794: preprotein translocase, SecA subunit [K03070; EC 7.4.2.8]
- SaurJH1_0819: preprotein translocase, SecG subunit [K03075]
- SaurJH1_1319: signal recognition particle-docking protein FtsY [K03110]
- SaurJH1_1321: signal recognition particle protein [K03106; EC 3.6.5.4]
- SaurJH1_1727: protein-export membrane protein SecD [K12257]
- SaurJH1_1728: preprotein translocase, YajC subunit [K03210]
- SaurJH1_2165: 60 kDa inner membrane insertion protein [K03217]
- SaurJH1_2298: preprotein translocase, SecY subunit [K03076]
- SaurJH1_2729: SecA DEAD domain protein [K03070; EC 7.4.2.8]
- SaurJH1_2733: SecY-related translocase [K03076]

[Compounds on the reference map, across all species]
ATP

This pathway is Bacterial secretion system - Staphylococcus aureus subsp. aureus JH1 (MRSA/VSSA).
KEGG pathway sah03070
Class: Environmental Information Processing > Membrane transport

Gram-negative bacteria secrete a wide range of proteins whose functions include biogenesis of organelles, such as pilli and flagella, nutrient acquisition, virulence, and efflux of drugs and other toxins. Six distinct secretion systems have been shown to mediate protein export through the inner and outer membranes of Gram-negative bacteria. These pathways are highly conserved throughout the Gram-negative bacterial species. In Gram-positive bacteria, secreted proteins are commonly translocated across the single membrane by the Sec pathway or the two-arginine (Tat) pathway.
